fatty acid beta-oxidation V (unsaturated, odd number, di-isomerase-dependent) in an organism or community that the file does not name
Subsystem of azospira_genomic (mishakula-group/community_sampling), a genome-scale metabolic model of an organism or community that the file does not name. It holds 10 reactions and 2 genes.
The model file names no subsystems; reactions are grouped by the subsystem or pathway that their identifiers have in BiGG, VMH, KEGG or MetaCyc, so a group may be only a fragment of its pathway.

- (3Z)-Dodecenoyl-CoA0 [oryzae_c] + 0.01 oryzae_rxn02869_oryzae_c0_oryzae_c upper bound [fraction_reaction] ⇌ H+0 [oryzae_c] + (2E)-Dodecenoyl-CoA0 [oryzae_c] + 0.01 oryzae_rxn02869_oryzae_c0_oryzae_c lower bound [fraction_reaction]. 3-cis-Dodecenoyl-CoA delta3-cis-delta2-trans-isomerase (EC 5.3.3.8), encoded by oryzae_NC_016616_1_328767_326830. KEGG R04100; MetaNetX MNXR108657.
- H+0 [oryzae_c] + O20 [oryzae_c] + strcoa0 [oryzae_c] + 0.01 oryzae_rxn09475_oryzae_c0_oryzae_c upper bound [fraction_reaction] → H2O20 [oryzae_c] + (2E)-Octadecenoyl-CoA0 [oryzae_c]. acyl-CoA oxidase (EC 1.3.3.6), encoded by oryzae_NC_016616_1_3610191_3611357.
- cis,cis-3,6-Dodecadienoyl-CoA0 [oryzae_c] + 0.01 oryzae_rxn03254_oryzae_c0_oryzae_c upper bound [fraction_reaction] ⇌ trans,cis-Lauro-2,6-dienoyl-CoA0 [oryzae_c] + 0.01 oryzae_rxn03254_oryzae_c0_oryzae_c lower bound [fraction_reaction]. cis,cis-3,6-Dodecadienoyl-CoA delta3-cis-delta2-trans-isomerase (EC 5.3.3.8), encoded by oryzae_NC_016616_1_328767_326830. KEGG R04756; MetaNetX MNXR109096.
- Hexadecenoyl-CoA0 [oryzae_c] + 0.01 oryzae_rxn08706_oryzae_c0_oryzae_c upper bound [fraction_reaction] → H+0 [oryzae_c] + (2E)-Hexadecenoyl-CoA0 [oryzae_c]. hexadecenoyl-coa cis-trans isomerization (EC 5.3.3.8), encoded by oryzae_NC_016616_1_328767_326830.
- Octadecenoyl-CoA0 [oryzae_c] + 0.01 oryzae_rxn09038_oryzae_c0_oryzae_c upper bound [fraction_reaction] → (2E)-Octadecenoyl-CoA0 [oryzae_c]. Octadecenoyl-coa cis-trans isomerization (EC 5.3.3.8), encoded by oryzae_NC_016616_1_328767_326830.
- Tetradecenoyl-CoA0 [oryzae_c] + 0.01 oryzae_rxn09288_oryzae_c0_oryzae_c upper bound [fraction_reaction] → H+0 [oryzae_c] + (2E)-Tetradecenoyl-CoA0 [oryzae_c]. tetradecenoyl-coa cis-trans isomerization (EC 5.3.3.8), encoded by oryzae_NC_016616_1_328767_326830.
- O20 [oryzae_c] + Palmitoyl-CoA0 [oryzae_c] + 0.01 oryzae_rxn09476_oryzae_c0_oryzae_c upper bound [fraction_reaction] → H2O20 [oryzae_c] + (2E)-Hexadecenoyl-CoA0 [oryzae_c]. acyl-CoA oxidase (EC 1.3.3.6), encoded by oryzae_NC_016616_1_3610191_3611357.
- O20 [oryzae_c] + Myristoyl-CoA0 [oryzae_c] + 0.01 oryzae_rxn09477_oryzae_c0_oryzae_c upper bound [fraction_reaction] → H2O20 [oryzae_c] + (2E)-Tetradecenoyl-CoA0 [oryzae_c]. acyl-CoA oxidase (EC 1.3.3.6), encoded by oryzae_NC_016616_1_3610191_3611357.
- O20 [oryzae_c] + Lauroyl-CoA0 [oryzae_c] + 0.01 oryzae_rxn09478_oryzae_c0_oryzae_c upper bound [fraction_reaction] → H2O20 [oryzae_c] + (2E)-Dodecenoyl-CoA0 [oryzae_c]. acyl-CoA oxidase (EC 1.3.3.6), encoded by oryzae_NC_016616_1_3610191_3611357.
- O20 [oryzae_c] + Decanoyl-CoA0 [oryzae_c] + 0.01 oryzae_rxn09479_oryzae_c0_oryzae_c upper bound [fraction_reaction] → H2O20 [oryzae_c] + (2E)-Decenoyl-CoA0 [oryzae_c]. acyl-CoA oxidase (EC 1.3.3.6), encoded by oryzae_NC_016616_1_3610191_3611357.

Genes: oryzae_NC_016616_1_328767_326830, oryzae_NC_016616_1_3610191_3611357